487.517 (emmamglass/PATHGENN): Vitamin B6 metabolism
Organism: Neisseria meningitidis
9 reactions and 7 genes.
The model file names no subsystems; reactions are grouped by the subsystem or pathway that their identifiers have in BiGG, VMH, KEGG or MetaCyc, so a group may be only a fragment of its pathway.
Gene identifiers with a prefix, such as nma:NMA0072, appear to be sequence matches in KEGG and can belong to other species.

- 4-(Phosphonooxy)-threonine + NAD <-> 2-Amino-3-oxo-4-phosphonooxybutyrate + NADH + H+ in the cytosol. NAD-dependent threonine 4-phosphate dehydrogenase (EC 1.1.1.262), encoded by nma:NMA0072.
- H+ + 2-Amino-3-oxo-4-phosphonooxybutyrate -> CO2 + 3-Amino-2-oxopropyl phosphate in the cytosol. rxn05116, encoded by nma:NMA0072.
- 3-Amino-2-oxopropyl phosphate + 1-deoxy-D-xylulose5-phosphate -> Pyridoxine phosphate + 2 H2O + Phosphate + H+ in the cytosol. pyridoxine 5'-phosphate synthase (EC 2.6.99.2), encoded by nma:NMA2037 or ctt:CtCNB1_0984.
- O2 + Pyridoxine phosphate -> Pyridoxal phosphate + H2O2 in the cytosol. 1.4.3.5 (Plastidal), encoded by mpli:E1742_13285 or nmp:NMBB_1506.
- H2O + 4-(Phosphonooxy)-threonine -> 4-Hydroxy-L-threonine + Phosphate in the cytosol. O-Phospho-4-hydroxy-L-threonine phospho-lyase (adding water) (EC 4.2.3.1), encoded by nmw:NMAA_0976.
- Pyridoxamine phosphate + H2O + O2 -> NH3 + Pyridoxal phosphate + H2O2 in the cytosol. 1.4.3.5 (Plastidal), encoded by mpli:E1742_13285 or nmp:NMBB_1506.
- Pyridoxol + O2 -> Pyridoxal + H2O2 in the cytosol. Pyridoxine:oxygen oxidoreductase (deaminating) (EC 1.1.3.12, 1.4.3.5), encoded by mpli:E1742_13285 or nmp:NMBB_1506.
- PM + H2O + O2 -> NH3 + H2O2 + Pyridoxal in the cytosol. Pyridoxamine:oxygen oxidoreductase (deaminating) (EC 1.4.3.5), encoded by mpli:E1742_13285 or nmp:NMBB_1506.
- 4-(Phosphonooxy)-threonine + 2-Oxoglutarate <-> 2-Oxo-3-hydroxy-4-phosphobutanoate + L-Glutamate in the cytosol. O-Phospho-4-hydroxy-L-threonine:2-oxoglutarate aminotransferase (EC 2.6.1.52), encoded by nme:NMB1640.